A KEGG organism pathway
Organism: Enterobacter pasteurii (Prokaryotes > Bacteria > Enterobacteria > Enterobacter) (part 2 of 2)
Projected from a reference pathway through KEGG orthologs, so not all of it need apply to this organism.

Reaction sequence 9:
12. Dihydrofolate <=> Tetrahydrofolate. Tetrahydrofolate + NAD+ <=> Dihydrofolate + NADH + H+ (R00936, EC 1.5.1.3). Catalysed by dihydrofolate reductase: folA (HWQ17_09105). Alternatively: Tetrahydrofolate + NADP+ <=> Dihydrofolate + NADPH + H+ (R00939, EC 1.5.1.3). Catalysed by dihydrofolate reductase: folA.

Reaction sequence 10:
1. L-Aspartate => Iminoaspartate. L-Aspartate + Oxygen <=> Iminoaspartate + Hydrogen peroxide (R00481, EC 1.4.3.16). Catalysed by L-aspartate oxidase: nadB (HWQ17_19225). Alternatively: L-Aspartate + NAD+ <=> Iminoaspartate + NADH + H+ (R07410, EC 1.4.1.21). Catalysed by aspartate dehydrogenase: HWQ17_17435. Alternatively: L-Aspartate + NADP+ <=> Iminoaspartate + NADPH + H+ (R07407, EC 1.4.1.21). Catalysed by aspartate dehydrogenase: HWQ17_17435.
2. Iminoaspartate => Quinolinate. Quinolinate + 2 H2O + Orthophosphate <=> Iminoaspartate + Glycerone phosphate (R04292, EC 2.5.1.72). Catalysed by quinolinate synthase: nadA (HWQ17_06125).
3. Quinolinate => Nicotinate D-ribonucleotide. Nicotinate D-ribonucleotide + Diphosphate + CO2 <=> Quinolinate + 5-Phospho-alpha-D-ribose 1-diphosphate (R03348, EC 2.4.2.19). Catalysed by nicotinate-nucleotide pyrophosphorylase (carboxylating): nadC (HWQ17_08815).
4. Nicotinate D-ribonucleotide => Deamino-NAD+. ATP + Nicotinate D-ribonucleotide <=> Diphosphate + Deamino-NAD+ (R03005, EC 2.7.7.18). Catalysed by nicotinate-nucleotide adenylyltransferase: nadD (HWQ17_06545).
5. Deamino-NAD+ => NAD+. ATP + Deamino-NAD+ + Ammonia <=> AMP + Diphosphate + NAD+ (R00189, EC 6.3.1.5). Catalysed by NAD+ synthase: nadE (HWQ17_03705).

Reaction sequence 11:
1. D-Erythrose 4-phosphate <=> 4-Phospho-D-erythronate. D-Erythrose 4-phosphate + NAD+ + H2O <=> 4-Phospho-D-erythronate + NADH + H+ (R01825, EC 1.2.1.72). Catalysed by D-erythrose 4-phosphate dehydrogenase: epd (HWQ17_17460).
2. 4-Phospho-D-erythronate <=> 2-Oxo-3-hydroxy-4-phosphobutanoate. 4-Phospho-D-erythronate + NAD+ <=> 2-Oxo-3-hydroxy-4-phosphobutanoate + NADH + H+ (R04210, EC 1.1.1.290). Catalysed by erythronate-4-phosphate dehydrogenase: pdxB (HWQ17_20205).
3. 2-Oxo-3-hydroxy-4-phosphobutanoate <=> O-Phospho-4-hydroxy-L-threonine. O-Phospho-4-hydroxy-L-threonine + 2-Oxoglutarate <=> 2-Oxo-3-hydroxy-4-phosphobutanoate + L-Glutamate (R05085, EC 2.6.1.52). Catalysed by phosphoserine aminotransferase: serC (HWQ17_05125).
4. O-Phospho-4-hydroxy-L-threonine => 2-Amino-3-oxo-4-phosphonooxybutyrate. O-Phospho-4-hydroxy-L-threonine + NAD+ <=> 2-Amino-3-oxo-4-phosphonooxybutyrate + NADH + H+ (R05681, EC 1.1.1.262). Catalysed by 4-hydroxythreonine-4-phosphate dehydrogenase: pdxA (HWQ17_09085).
5. 2-Amino-3-oxo-4-phosphonooxybutyrate => 3-Amino-2-oxopropyl phosphate. 2-Amino-3-oxo-4-phosphonooxybutyrate <=> 3-Amino-2-oxopropyl phosphate + CO2 (R07406, EC 1.1.1.262). Catalysed by 4-hydroxythreonine-4-phosphate dehydrogenase: pdxA.
6. 3-Amino-2-oxopropyl phosphate => Pyridoxine phosphate. 3-Amino-2-oxopropyl phosphate + 1-Deoxy-D-xylulose 5-phosphate <=> Pyridoxine phosphate + Orthophosphate + 2 H2O (R05838, EC 2.6.99.2). Catalysed by pyridoxine 5-phosphate synthase: pdxJ (HWQ17_19280).
7. Pyridoxine phosphate => Pyridoxal phosphate. Pyridoxine phosphate + Oxygen <=> Hydrogen peroxide + Pyridoxal phosphate (R00278, EC 1.4.3.5). Catalysed by pyridoxamine 5'-phosphate oxidase: pdxH (HWQ17_03110).

Reaction sequence 12:
1. L-Glutamine => Carbamoyl phosphate. 2 ATP + L-Glutamine + HCO3- + H2O <=> 2 ADP + Orthophosphate + L-Glutamate + Carbamoyl phosphate (R00575, EC 6.3.5.5). Catalysed by carbamoyl-phosphate synthase large subunit: carB (HWQ17_09130); carbamoyl-phosphate synthase small subunit: carA (HWQ17_09135).
2. Carbamoyl phosphate => N-Carbamoyl-L-aspartate. Carbamoyl phosphate + L-Aspartate <=> Orthophosphate + N-Carbamoyl-L-aspartate (R01397, EC 2.1.3.2). Catalysed by aspartate carbamoyltransferase catalytic subunit: pyrB (HWQ17_09990); aspartate carbamoyltransferase regulatory subunit: pyrI (HWQ17_09995).
3. N-Carbamoyl-L-aspartate => (S)-Dihydroorotate. (S)-Dihydroorotate + H2O <=> N-Carbamoyl-L-aspartate (R01993, EC 3.5.2.3). Catalysed by dihydroorotase: pyrC (HWQ17_04360), HWQ17_10070.
4. (S)-Dihydroorotate => Orotate. (S)-Dihydroorotate + Quinone <=> Orotate + Hydroquinone (R01868, EC 1.3.5.2). Catalysed by dihydroorotate dehydrogenase: pyrD (HWQ17_04975).
5. Orotate + 5-Phospho-alpha-D-ribose 1-diphosphate => Orotidine 5'-phosphate. Orotidine 5'-phosphate + Diphosphate <=> Orotate + 5-Phospho-alpha-D-ribose 1-diphosphate (R01870, EC 2.4.2.10). Catalysed by orotate phosphoribosyltransferase: pyrE (HWQ17_12475).
6. Orotidine 5'-phosphate => UMP. Orotidine 5'-phosphate <=> UMP + CO2 (R00965, EC 4.1.1.23). Catalysed by orotidine-5'-phosphate decarboxylase: pyrF (HWQ17_00710).

Reaction sequence 13:
1. UMP <=> UDP. ATP + UMP <=> ADP + UDP (R00158, EC 2.7.4.22). Catalysed by uridylate kinase: pyrH (HWQ17_08505).
2. UDP <=> UTP. ATP + UDP <=> ADP + UTP (R00156, EC 2.7.4.6). Catalysed by nucleoside-diphosphate kinase: ndk (HWQ17_19495).
3. UTP => CTP. ATP + UTP + Ammonia <=> ADP + Orthophosphate + CTP (R00571, EC 6.3.4.2). Catalysed by CTP synthase: pyrG (HWQ17_18140). Alternatively: ATP + UTP + L-Glutamine + H2O <=> ADP + Orthophosphate + CTP + L-Glutamate (R00573, EC 6.3.4.2). Catalysed by CTP synthase: pyrG.
4. CTP <=> CDP. ATP + CDP <=> ADP + CTP (R00570, EC 2.7.4.6). Catalysed by nucleoside-diphosphate kinase: ndk.

Reaction sequence 14:
1. L-Valine <=> 3-Methyl-2-oxobutanoic acid. L-Valine + 2-Oxoglutarate <=> 3-Methyl-2-oxobutanoic acid + L-Glutamate (R01214, EC 2.6.1.42). Catalysed by branched-chain amino acid aminotransferase: ilvE (HWQ17_14150).
2. 3-Methyl-2-oxobutanoic acid => 2-Dehydropantoate. 5,10-Methylenetetrahydrofolate + 3-Methyl-2-oxobutanoic acid + H2O <=> Tetrahydrofolate + 2-Dehydropantoate (R01226, EC 2.1.2.11). Catalysed by 3-methyl-2-oxobutanoate hydroxymethyltransferase: panB (HWQ17_08645).
3. 2-Dehydropantoate => (R)-Pantoate. (R)-Pantoate + NADP+ <=> 2-Dehydropantoate + NADPH + H+ (R02472, EC 1.1.1.169). Catalysed by 2-dehydropantoate 2-reductase: panE (HWQ17_07665).
4. New starting compound: L-Aspartate => beta-Alanine. L-Aspartate <=> beta-Alanine + CO2 (R00489, EC 4.1.1.11). Catalysed by aspartate 1-decarboxylase: panD (HWQ17_08655).
5. (R)-Pantoate + beta-Alanine => Pantothenate. ATP + (R)-Pantoate + beta-Alanine <=> AMP + Diphosphate + Pantothenate (R02473, EC 6.3.2.1). Catalysed by pantoate--beta-alanine ligase: panC (HWQ17_08650).

Reaction sequence 15:
1. Pantothenate => D-4'-Phosphopantothenate. ATP + Pantothenate <=> ADP + D-4'-Phosphopantothenate (R03018, EC 2.7.1.33). Catalysed by type I pantothenate kinase: coaA (HWQ17_11905).
2. D-4'-Phosphopantothenate => (R)-4'-Phosphopantothenoyl-L-cysteine. CTP + D-4'-Phosphopantothenate + L-Cysteine <=> CMP + Diphosphate + (R)-4'-Phosphopantothenoyl-L-cysteine (R04231, EC 6.3.2.5). Catalysed by phosphopantothenoylcysteine decarboxylase / phosphopantothenate---cysteine ligase: coaBC (HWQ17_12460).
3. (R)-4'-Phosphopantothenoyl-L-cysteine => Pantetheine 4'-phosphate. (R)-4'-Phosphopantothenoyl-L-cysteine <=> Pantetheine 4'-phosphate + CO2 (R03269, EC 4.1.1.36). Catalysed by phosphopantothenoylcysteine decarboxylase / phosphopantothenate---cysteine ligase: coaBC.
4. Pantetheine 4'-phosphate => Dephospho-CoA. ATP + Pantetheine 4'-phosphate <=> Diphosphate + Dephospho-CoA (R03035, EC 2.7.7.3). Catalysed by pantetheine-phosphate adenylyltransferase: coaD (HWQ17_12435).
5. Dephospho-CoA => CoA. ATP + Dephospho-CoA <=> ADP + CoA (R00130, EC 2.7.1.24). Catalysed by dephospho-CoA kinase: coaE (HWQ17_08840).

Reaction sequence 16:
1. Pimeloyl-[acyl-carrier protein] => 8-Amino-7-oxononanoate. Pimeloyl-[acyl-carrier protein] + L-Alanine <=> 8-Amino-7-oxononanoate + Acyl-carrier protein + CO2 (R10124, EC 2.3.1.47). Catalysed by 8-amino-7-oxononanoate synthase: bioF (HWQ17_05985).
2. New starting compound: Pimeloyl-CoA => 8-Amino-7-oxononanoate. Pimeloyl-CoA + L-Alanine <=> 8-Amino-7-oxononanoate + CoA + CO2 (R03210, EC 2.3.1.47). Catalysed by 8-amino-7-oxononanoate synthase: bioF.
3. 8-Amino-7-oxononanoate => 7,8-Diaminononanoate. S-Adenosyl-L-methionine + 8-Amino-7-oxononanoate <=> S-Adenosyl-4-methylthio-2-oxobutanoate + 7,8-Diaminononanoate (R03231, EC 2.6.1.62). Catalysed by adenosylmethionine---8-amino-7-oxononanoate aminotransferase: bioA (HWQ17_05995).
4. 7,8-Diaminononanoate => Dethiobiotin. ATP + 7,8-Diaminononanoate + CO2 <=> ADP + Orthophosphate + Dethiobiotin (R03182, EC 6.3.3.3). Catalysed by dethiobiotin synthetase: bioD (HWQ17_02755), bioD (HWQ17_05975).
5. Dethiobiotin => Biotin. Dethiobiotin + Sulfur donor + 2 S-Adenosyl-L-methionine + 2 e- + 2 H+ <=> Biotin + 2 L-Methionine + 2 5'-Deoxyadenosine (R01078, EC 2.8.1.6). Catalysed by biotin synthase: bioB (HWQ17_05990).

Reaction sequence 17:
1. GTP => (8S)-3',8-Cyclo-7,8-dihydroguanosine 5'-triphosphate. GTP + S-Adenosyl-L-methionine + Reduced acceptor <=> (8S)-3',8-Cyclo-7,8-dihydroguanosine 5'-triphosphate + 5'-Deoxyadenosine + L-Methionine + Acceptor (R09394, EC 4.1.99.22). Catalysed by GTP 3',8-cyclase: moaA (HWQ17_05955).
2. (8S)-3',8-Cyclo-7,8-dihydroguanosine 5'-triphosphate => Precursor Z. (8S)-3',8-Cyclo-7,8-dihydroguanosine 5'-triphosphate + H2O <=> Precursor Z + Diphosphate (R11372, EC 4.6.1.17). Catalysed by cyclic pyranopterin monophosphate synthase: moaC (HWQ17_05945).
3. Precursor Z => Molybdopterin. Precursor Z + 2 Thiocarboxy-[sulfur-carrier protein] <=> Molybdopterin + 2 Sulfur-carrier protein (R09395, EC 2.8.1.12). Catalysed by molybdopterin synthase catalytic subunit: moaE (HWQ17_05935).
4. Molybdopterin => Adenylated molybdopterin. ATP + Molybdopterin <=> Diphosphate + Adenylated molybdopterin (R09726, EC 2.7.7.75). Catalysed by molybdopterin adenylyltransferase: moaB (HWQ17_05950); molybdopterin adenylyltransferase: mog (HWQ17_09230).
5. Adenylated molybdopterin => Molybdoenzyme molybdenum cofactor. Adenylated molybdopterin + Molybdate <=> Molybdoenzyme molybdenum cofactor + AMP + H2O (R09735, EC 2.10.1.1). Catalysed by molybdopterin molybdotransferase: moeA (HWQ17_05610).

Reaction sequence 18:
1. IMP => N6-(1,2-Dicarboxyethyl)-AMP. GTP + IMP + L-Aspartate <=> GDP + Orthophosphate + N6-(1,2-Dicarboxyethyl)-AMP (R01135, EC 6.3.4.4). Catalysed by adenylosuccinate synthase: HWQ17_10410.
2. N6-(1,2-Dicarboxyethyl)-AMP => AMP. N6-(1,2-Dicarboxyethyl)-AMP <=> Fumarate + AMP (R01083, EC 4.3.2.2). Catalysed by adenylosuccinate lyase: purB (HWQ17_04015).
3. AMP => ADP. ATP + AMP <=> 2 ADP (R00127, EC 2.7.4.3). Catalysed by adenylate kinase: adk (HWQ17_07370).
4. ADP => ATP. ATP + NDP <=> ADP + Nucleoside triphosphate (R00331, EC 2.7.4.6). Catalysed by nucleoside-diphosphate kinase: ndk.

Reaction sequence 19:
1. Octanoyl-[acp] => [Lipoyl-carrier protein E2]-N6-octanoyl-L-lysine. Octanoyl-[acp] + Lipoyl-carrier protein E2 <=> [Lipoyl-carrier protein E2]-N6-octanoyl-L-lysine + Acyl-carrier protein (R12427, EC 2.3.1.181). Catalysed by lipoyl(octanoyl) transferase: lipB (HWQ17_06585).
2. [Lipoyl-carrier protein E2]-N6-octanoyl-L-lysine => Enzyme N6-(dihydrolipoyl)lysine. [Lipoyl-carrier protein E2]-N6-octanoyl-L-lysine + [Fe-S] cluster scaffold protein carrying a [4Fe-4S]2+ cluster + 2 S-Adenosyl-L-methionine + 2 Reduced [2Fe-2S] ferredoxin + 8 H+ <=> Enzyme N6-(dihydrolipoyl)lysine + [Fe-S] cluster scaffold protein + 2 Hydrogen sulfide + 4 Fe2+ + 2 L-Methionine + 2 5'-Deoxyadenosine + 2 Oxidized [2Fe-2S] ferredoxin (R12423, EC 2.8.1.8). Catalysed by lipoyl synthase: lipA (HWQ17_06595).
3. From the substrate of step 1: Octanoyl-[acp] => [Glycine cleavage system H]-N6-octanoyl-L-lysine. Octanoyl-[acp] + Glycine cleavage system H <=> [Glycine cleavage system H]-N6-octanoyl-L-lysine + Acyl-carrier protein (R12428, EC 2.3.1.181). Catalysed by lipoyl(octanoyl) transferase: lipB.
4. [Glycine cleavage system H]-N6-octanoyl-L-lysine => Dihydrolipoylprotein. [Glycine cleavage system H]-N6-octanoyl-L-lysine + [Fe-S] cluster scaffold protein carrying a [4Fe-4S]2+ cluster + 2 S-Adenosyl-L-methionine + 2 Reduced [2Fe-2S] ferredoxin + 8 H+ <=> Dihydrolipoylprotein + [Fe-S] cluster scaffold protein + 2 Hydrogen sulfide + 4 Fe2+ + 2 L-Methionine + 2 5'-Deoxyadenosine + 2 Oxidized [2Fe-2S] ferredoxin (R12424, EC 2.8.1.8). Catalysed by lipoyl synthase: lipA.

Reaction sequence 20:
1. L-Glutamate => gamma-L-Glutamyl-L-cysteine. ATP + L-Glutamate + L-Cysteine <=> ADP + Orthophosphate + gamma-L-Glutamyl-L-cysteine (R00894, EC 6.3.2.2). Catalysed by glutamate---cysteine ligase: gshA (HWQ17_18610).
2. gamma-L-Glutamyl-L-cysteine => Glutathione. ATP + gamma-L-Glutamyl-L-cysteine + Glycine <=> ADP + Orthophosphate + Glutathione (R00497, EC 6.3.2.3). Catalysed by glutathione synthase: gshB (HWQ17_17325).

Reaction sequence 21 (genes listed for only part of it):
1. Tetrahydrofolate => 5,10-Methylenetetrahydrofolate. 5,10-Methylenetetrahydrofolate + Glycine + H2O <=> Tetrahydrofolate + L-Serine (R00945, EC 2.1.2.1). Catalysed by glycine hydroxymethyltransferase: HWQ17_19355.
2. 5,10-Methylenetetrahydrofolate <=> 5,10-Methenyltetrahydrofolate. 5,10-Methylenetetrahydrofolate + NADP+ <=> 5,10-Methenyltetrahydrofolate + NADPH (R01220, EC 1.5.1.5). Catalysed by methylenetetrahydrofolate dehydrogenase (NADP+) / methenyltetrahydrofolate cyclohydrolase: folD (HWQ17_07215).
3. 5,10-Methenyltetrahydrofolate <=> 10-Formyltetrahydrofolate. 5,10-Methenyltetrahydrofolate + H2O <=> 10-Formyltetrahydrofolate + H+ (R01655, EC 3.5.4.9). Catalysed by methylenetetrahydrofolate dehydrogenase (NADP+) / methenyltetrahydrofolate cyclohydrolase: folD.
4. 10-Formyltetrahydrofolate => Tetrahydrofolate. Reaction R00943. No gene is listed for this step.

Further reactions:
  Cob(II)yrinate a,c diamide => Adenosyl cobyrinate a,c diamide. 2 ATP + 2 Cob(II)yrinate a,c diamide + [Reduced NADPH---hemoprotein reductase] <=> 2 Triphosphate + 2 Adenosyl cobyrinate a,c diamide + [Oxidized NADPH---hemoprotein reductase] (R12184, EC 2.5.1.17). Catalysed by cob(I)alamin adenosyltransferase: cobO (HWQ17_00645).
  Coproporphyrin III => Fe-coproporphyrin III. Fe-coproporphyrin III + 2 H+ <=> Coproporphyrin III + Fe2+ (R11329, EC 4.99.1.9). Catalysed by protoporphyrin/coproporphyrin ferrochelatase: hemH.
  D-Fructose 6-phosphate => D-Mannose 6-phosphate. D-Mannose 6-phosphate <=> D-Fructose 6-phosphate (R00772, EC 5.3.1.8). Catalysed by mannose-6-phosphate isomerase: manA (HWQ17_02990).
  D-Glucose 1-phosphate => UDP-glucose. UTP + D-Glucose 1-phosphate <=> Diphosphate + UDP-glucose (R00289, EC 2.7.7.9). Catalysed by UTP--glucose-1-phosphate uridylyltransferase: galU (HWQ17_00450), galF (HWQ17_21290).
  UDP-glucose => UDP-glucuronate. UDP-glucose + H2O + 2 NAD+ <=> UDP-glucuronate + 2 NADH + 2 H+ (R00286, EC 1.1.1.22). Catalysed by UDPglucose 6-dehydrogenase: ugd (HWQ17_21355).
  8-Amino-7-(carboxyamino)nonanoate => Dethiobiotin. 8-Amino-7-(carboxyamino)nonanoate + ATP <=> Dethiobiotin + ADP + Orthophosphate (R12934, EC 6.3.3.3). Catalysed by dethiobiotin synthetase: bioD.
  Chorismate => 4-Amino-4-deoxychorismate. Chorismate + L-Glutamine <=> 4-Amino-4-deoxychorismate + L-Glutamate (R01716, EC 2.6.1.85). Catalysed by para-aminobenzoate synthetase component II: pabA (HWQ17_15160); para-aminobenzoate synthetase component I: pabB (HWQ17_22495).
  4-Amino-4-deoxychorismate => 4-Aminobenzoate. 4-Amino-4-deoxychorismate <=> 4-Aminobenzoate + Pyruvate (R05553, EC 4.1.3.38). Catalysed by 4-amino-4-deoxychorismate lyase: pabC (HWQ17_04190).
  Phylloquinone => Phylloquinol. Phylloquinone + NADH + H+ <=> Phylloquinol + NAD+ (R03816, EC 1.6.5.2). Catalysed by NAD(P)H dehydrogenase (quinone): HWQ17_01170; NAD(P)H dehydrogenase (quinone): wrbA (HWQ17_04645); NAD(P)H dehydrogenase (quinone): HWQ17_10255, HWQ17_23275, HWQ17_23460.
  Heme => Heme O. Heme + H2O + trans,trans-Farnesyl diphosphate <=> Heme O + Diphosphate (R07411, EC 2.5.1.141). Catalysed by heme o synthase: cyoE (HWQ17_07650).
  GTP => 7,8-Dihydroneopterin 3'-triphosphate. GTP + H2O <=> 7,8-Dihydroneopterin 3'-triphosphate + Formate (R00424, EC 3.5.4.16). Catalysed by GTP cyclohydrolase IA: folE.
  7,8-Dihydroneopterin 3'-triphosphate => 6-Pyruvoyltetrahydropterin. 7,8-Dihydroneopterin 3'-triphosphate <=> 6-Pyruvoyltetrahydropterin + Triphosphate (R04286, EC 4.2.3.12). Catalysed by 6-pyruvoyltetrahydropterin/6-carboxytetrahydropterin synthase: queD (HWQ17_18185).
  4-Methyl-5-(2-phosphooxyethyl)thiazole + 4-Amino-5-hydroxymethyl-2-methylpyrimidine diphosphate => Thiamin monophosphate. 4-Amino-5-hydroxymethyl-2-methylpyrimidine diphosphate + 4-Methyl-5-(2-phosphooxyethyl)thiazole <=> Diphosphate + Thiamin monophosphate (R03223, EC 2.5.1.3). Catalysed by thiamine-phosphate pyrophosphorylase: thiE.
  Menaquinone => Menaquinol. Menaquinone + H+ + NADH <=> Menaquinol + NAD+ (R02964, EC 1.6.5.2). Catalysed by NAD(P)H dehydrogenase (quinone): HWQ17_01170; NAD(P)H dehydrogenase (quinone): wrbA; NAD(P)H dehydrogenase (quinone): HWQ17_10255, HWQ17_23275, HWQ17_23460.
  NAD+ => NADP+. ATP + NAD+ <=> ADP + NADP+ (R00104, EC 2.7.1.23). Catalysed by NAD+ kinase: nadK (HWQ17_19020).
  6-Hydroxymethyl-7,8-dihydropterin diphosphate => N-[(7,8-Dihydropterin-6-yl)methyl]-4-(beta-D-ribofuranosyl)aniline 5'-phosphate. 6-Hydroxymethyl-7,8-dihydropterin diphosphate + 4-(beta-D-Ribofuranosyl)aniline 5'-phosphate <=> N-[(7,8-Dihydropterin-6-yl)methyl]-4-(beta-D-ribofuranosyl)aniline 5'-phosphate + Diphosphate (R10339, EC 2.5.1.105). Catalysed by 7,8-dihydropterin-6-yl-methyl-4-(beta-D-ribofuranosyl)aminobenzene 5'-phosphate synthase: HWQ17_23850.
  Dihydrofolate <=> Folate. Dihydrofolate + NAD+ <=> Folate + NADH + H+ (R02235, EC 1.5.1.3). Catalysed by dihydrofolate reductase: folA.
  Folate => Tetrahydrofolate. Tetrahydrofolate + 2 NAD+ <=> Folate + 2 NADH + 2 H+ (R00937, EC 1.5.1.3). Catalysed by dihydrofolate reductase: folA.
  Tetrahydrofolate <=> THF-L-glutamate. ATP + Tetrahydrofolate + L-Glutamate <=> ADP + Orthophosphate + THF-L-glutamate (R00942, EC 6.3.2.17). Catalysed by dihydrofolate synthase / folylpolyglutamate synthase: folC.
  Folate => Tetrahydrofolate. Tetrahydrofolate + 2 NADP+ <=> Folate + 2 NADPH + 2 H+ (R00940, EC 1.5.1.3). Catalysed by dihydrofolate reductase: folA.
  Dihydrofolate <=> Folate. Dihydrofolate + NADP+ <=> Folate + NADPH + H+ (R02236, EC 1.5.1.3). Catalysed by dihydrofolate reductase: folA.
  UDP-glucuronate <=> UDP-D-galacturonate (R01385, EC 5.1.3.6). Catalysed by UDP-glucuronate 4-epimerase: HWQ17_21360.
  4-Amino-5-hydroxymethyl-2-methylpyrimidine => 4-Amino-2-methyl-5-(phosphooxymethyl)pyrimidine. ATP + 4-Amino-5-hydroxymethyl-2-methylpyrimidine <=> ADP + 4-Amino-2-methyl-5-(phosphooxymethyl)pyrimidine (R03471, EC 2.7.1.49). Catalysed by hydroxymethylpyrimidine/phosphomethylpyrimidine kinase: thiD.
  5-(2-Hydroxyethyl)-4-methylthiazole => 4-Methyl-5-(2-phosphooxyethyl)thiazole. ATP + 5-(2-Hydroxyethyl)-4-methylthiazole <=> ADP + 4-Methyl-5-(2-phosphooxyethyl)thiazole (R04448, EC 2.7.1.50). Catalysed by hydroxyethylthiazole kinase: thiM (HWQ17_21040).
  Enzyme N6-(dihydrolipoyl)lysine <=> Enzyme N6-(lipoyl)lysine. Enzyme N6-(dihydrolipoyl)lysine + NAD+ <=> Enzyme N6-(lipoyl)lysine + NADH + H+ (R07618, EC 1.8.1.4). Catalysed by dihydrolipoyl dehydrogenase: lpdA (HWQ17_08770).
  Pyridoxal <=> Pyridoxal phosphate. ATP + Pyridoxal <=> ADP + Pyridoxal phosphate (R00174, EC 2.7.1.35). Catalysed by pyridoxine kinase: pdxY (HWQ17_03100), pdxK (HWQ17_19920).
  L-Methionine => S-Adenosyl-L-methionine. Orthophosphate + Diphosphate + S-Adenosyl-L-methionine <=> ATP + L-Methionine + H2O (R00177, EC 2.5.1.6). Catalysed by S-adenosylmethionine synthetase: metK (HWQ17_17350).
  Nicotinamide => Nicotinate. Nicotinamide + H2O <=> Nicotinate + Ammonia (R01268, EC 3.5.1.19). Catalysed by nicotinamidase/pyrazinamidase: pncA (HWQ17_03830).
  Nicotinate => Nicotinate D-ribonucleotide. Nicotinate D-ribonucleotide + Diphosphate + ADP + Orthophosphate <=> Nicotinate + 5-Phospho-alpha-D-ribose 1-diphosphate + ATP + H2O + H+ (R01724, EC 6.3.4.21). Catalysed by nicotinate phosphoribosyltransferase: pncB (HWQ17_05010).
  Cob(I)alamin => Cobamide coenzyme. ATP + Cob(I)alamin <=> Triphosphate + Cobamide coenzyme (R01492, EC 2.5.1.17). Catalysed by cob(I)alamin adenosyltransferase: cobO.
  Pyridoxine <=> Pyridoxine phosphate. ATP + Pyridoxine <=> ADP + Pyridoxine phosphate (R01909, EC 2.7.1.35). Catalysed by pyridoxine kinase: pdxY, pdxK.
  L-Cysteine => [Enzyme]-S-sulfanylcysteine. [Enzyme]-cysteine + L-Cysteine <=> [Enzyme]-S-sulfanylcysteine + L-Alanine (R07460, EC 2.8.1.7). Catalysed by cysteine desulfurase: iscS (HWQ17_19400).
  Octanoic acid => [Lipoyl-carrier protein E2]-N6-octanoyl-L-lysine. ATP + Octanoic acid + Lipoyl-carrier protein E2 <=> [Lipoyl-carrier protein E2]-N6-octanoyl-L-lysine + AMP + Diphosphate (R12429, EC 6.3.1.20). Catalysed by lipoate---protein ligase: lplA (HWQ17_09360).
  7,8-Dihydrobiopterin => Tetrahydrobiopterin. Tetrahydrobiopterin + NADP+ <=> 7,8-Dihydrobiopterin + NADPH + H+ (R11765, EC 1.5.1.3). Catalysed by dihydrofolate reductase: folA.
  THF-polyglutamate <=> THF-polyglutamate. ATP + THF-polyglutamate(n) + L-Glutamate <=> ADP + Orthophosphate + THF-polyglutamate(n+1) (R04241, EC 6.3.2.17). Catalysed by dihydrofolate synthase / folylpolyglutamate synthase: folC.

Other genes on the map:
  HWQ17_16230: SCP2 domain-containing protein [K24843]

The pathway described above: Biosynthesis of cofactors - Enterobacter pasteurii
KEGG pathway ept01240

Modules complete in this genome:
  Riboflavin biosynthesis, plants and bacteria, GTP => riboflavin/FMN/FAD (M00125)
  Tetrahydrofolate biosynthesis, GTP => THF (M00126)
  Thiamine biosynthesis, prokaryotes, AIR (+ DXP/tyrosine) => TMP/TPP (M00127)
  Adenine ribonucleotide biosynthesis, IMP => ADP,ATP (M00049)
  De novo pyrimidine biosynthesis, glutamine (+ PRPP) => UMP (M00051)
  Pyrimidine ribonucleotide biosynthesis, UMP => UDP/UTP,CDP/CTP (M00052)
  NAD biosynthesis, aspartate => quinolinate => NAD (M00115)
  Menaquinone biosynthesis, chorismate (+ polyprenyl-PP) => menaquinol (M00116)
  Ubiquinone biosynthesis, prokaryotes, chorismate (+ polyprenyl-PP) => ubiquinol (M00117)
  Glutathione biosynthesis, glutamate => glutathione (M00118)
  Pantothenate biosynthesis, valine/L-aspartate => pantothenate (M00119)
  Coenzyme A biosynthesis, pantothenate => CoA (M00120)
  Heme biosynthesis, plants and bacteria, glutamate => heme (M00121)
  Biotin biosynthesis, pimeloyl-ACP/CoA => biotin (M00123)
  Pyridoxal phosphate biosynthesis, erythrose-4P => pyridoxal-P (M00124)
  Pimeloyl-ACP biosynthesis, BioC-BioH pathway, malonyl-ACP => pimeloyl-ACP (M00572)
  Siroheme biosynthesis, glutamyl-tRNA => siroheme (M00846)
  Lipoic acid biosynthesis, plants and bacteria, octanoyl-ACP => dihydrolipoyl-E2/H (M00881)
  Molybdenum cofactor biosynthesis, GTP => molybdenum cofactor (M00880)
  Ubiquinone biosynthesis, O2-independent, prokaryotes, chorismate (+ polyprenyl-PP) => ubiquinol (M00989)
